One subsystem of AGORA2 Escherichia coli 2866450, a genome-scale metabolic model of Escherichia coli 2866450, version 2.01: 13 reactions and 8 genes.

1. N-Acetyl-D-galactosaminyl-(N-acetylneuraminyl)-D-galactosyl-D-glucosylceramide Hydrolase
   N-Acetyl-D-galactosaminyl-1,4-beta-N-acetylneuraminyl-2,3-alpha-D- galactosyl-1,4-beta-D-glucosylceramide + H2O ⇌ N-acetylneuraminate + GA2  (cytosol)
   Genes: WP_001390409.1

2. (N-Acetylneuraminyl)-D-galactosyl-D-glucosylceramide hydrolase
   beta-D-Galactosyl-1,4-beta-D-glucosylceramide + N-acetylneuraminate ⇌ alpha-N-acetylneuraminosyl-(2->3)-beta-D-galactosyl-(1->4)-beta-D-glucosylceramide(1-) + H2O  (cytosol)
   Genes: WP_001390409.1

3. beta-D-Galactosyl-1,4-beta-D-glucosylceramide galactohydrolase
   beta-D-Galactosyl-1,4-beta-D-glucosylceramide + H2O ⇌ D-Galactose + D-glucosyl-N-acylsphingosine  (cytosol)
   Genes: EC2866450_RS02625

4. beta-D-Galactosyl-1,4-beta-D-glucosylceramide galactohydrolase
   beta-D-Galactosyl-1,4-beta-D-glucosylceramide + H2O ⇌ beta D-Galactose + D-glucosyl-N-acylsphingosine  (cytosol)
   Genes: EC2866450_RS02625

5. Phosphatidate Phosphatase, EC 3.1.3.4
   ceramide 1-phosphate(2-) + H2O → N-acylsphingosine + phosphate  (cytosol)
   Genes: WP_001388000.1

6. Sphingomyelin Synthase (Homo Sapiens)
   N-acylsphingosine + Phosphatidylcholine → diglyceride + sphingomyelin betaine  (cytosol)
   Genes: WP_000461657.1

7. Sphingomyelin Phosphodiesterase, EC 3.1.4.12
   H2O + sphingomyelin betaine → choline phosphate(1-) + N-acylsphingosine + H+  (cytosol)
   Genes: EC2866450_RS24890 or WP_003969710.1

8. S-Adenosyl-L-Methionine:Phosphodimethylethanolamine N-Methyltransferase, EC 2.1.1.103
   Phosphodimethylethanolamine + S-Adenosyl-L-methionine ⇌ S-Adenosyl-L-homocysteine + choline phosphate(1-)  (cytosol)
   Genes: WP_000139060.1

9. S-Adenosyl-L-Methionine:Methylethanolamine Phosphate N-Methyltransferase, EC 2.1.1.103
   N-methylethanolaminium phosphate(1-) + S-Adenosyl-L-methionine ⇌ Phosphodimethylethanolamine + S-Adenosyl-L-homocysteine + 2 H+  (cytosol)
   Genes: WP_000139060.1

10. Phosphatidate Phosphatase, EC 3.1.3.4
   H2O + sphingosine 1-phosphate(1-) → phosphate + sphingosine(1+)  (cytosol)
   Genes: WP_001388000.1

11. Sialidase, Cytosol (Neu2)
   N-acetylneuraminosyl-D-galactosyl-N-acetyl-D-galactosaminyl-(N-acetylneuraminosyl)-D-galactosyl-D-glucosylceramide dianion + H2O → N-acetylneuraminate + ganglioside GM1  (cytosol)
   Genes: WP_001390409.1

12. Serine C-Palmitoyltransferase, EC 2.3.1.50
   H+ + Palmitoyl-CoA (n-C16:0CoA) + L-serine → (2S)-1-hydroxy-3-oxooctadecan-2-aminium + CO2 + CoA  (cytosol)
   Genes: WP_001388740.1

13. 3-Sn-Phosphatidate Phosphohydrolase Sphingolipid Metabolism, EC 3.1.3.4
   H2O + (2S,3R)-2-azaniumyl-3-hydroxyoctadecyl phosphate → phosphate + sphinganine(1+)  (cytosol)
   Genes: WP_001388000.1

Genes: WP_001390409.1, EC2866450_RS02625, WP_001388000.1, EC2866450_RS24890, WP_003969710.1, WP_001388740.1, WP_000461657.1, WP_000139060.1

Subsystem: Sphingolipid metabolism